# Metabolic pathways - Candida orthopsilosis (part 6 of 8)
KEGG pathway cot01100
Organism: Candida orthopsilosis (Eukaryotes > Fungi > Ascomycetes > Pichiomycetes)
Genes are placed on KEGG's reference pathway by orthology. The organism may not use every step.

Further reactions:
* (S)-Methylmalonate semialdehyde <=> L-3-Aminoisobutanoate. L-3-Aminoisobutanoate + 2-Oxoglutarate <=> (S)-Methylmalonate semialdehyde + L-Glutamate (R04188, EC 2.6.1.22). Catalysed by 4-aminobutyrate aminotransferase / (S)-3-amino-2-methylpropionate transaminase: CORT_0A10390, CORT_0A10730.
* (9Z,12Z,15Z)-Octadecatrienoic acid <=> Phosphatidylcholine. Phosphatidylcholine + H2O <=> 1-Acyl-sn-glycero-3-phosphocholine + (9Z,12Z,15Z)-Octadecatrienoic acid (R07859, EC 3.1.1.4). Catalysed by TAG lipase / steryl ester hydrolase / phospholipase A2 / LPA acyltransferase: CORT_0D06530.
* Phosphatidylcholine <=> Phosphatidate. Phosphatidylcholine + H2O <=> Phosphatidate + Choline (R01310, EC 3.1.4.4). Catalysed by phospholipase D1/2: CORT_0D03770.
* Phenylpyruvate <=> 2-Hydroxyphenylacetate. Phenylpyruvate + Oxygen <=> 2-Hydroxyphenylacetate + CO2 (R01372, EC 1.13.11.27). Catalysed by 4-hydroxyphenylpyruvate dioxygenase: CORT_0B05850.
* Phenylpyruvate <=> Phenylacetaldehyde. Phenylpyruvate <=> Phenylacetaldehyde + CO2 (R01377, EC 4.1.1.-). Catalysed by phenylpyruvate decarboxylase: CORT_0D03360.
* D-Phenylalanine <=> N-Acetyl-D-phenylalanine. Acetyl-CoA + D-Phenylalanine <=> CoA + N-Acetyl-D-phenylalanine (R03903, EC 2.3.1.36). Catalysed by D-amino-acid N-acetyltransferase: CORT_0F04320.
* 2-Phenylacetamide <=> Phenylacetic acid. 2-Phenylacetamide + H2O <=> Phenylacetic acid + Ammonia (R02540, EC 3.5.1.4). Catalysed by amidase: CORT_0E03980, CORT_0G03750, CORT_0G03760, CORT_0G03770.
* 3-Fumarylpyruvate <=> Fumarate + Pyruvate. 3-Fumarylpyruvate + H2O <=> Fumarate + Pyruvate (R01085, EC 3.7.1.5). Catalysed by acylpyruvate hydrolase: CORT_0G00600.
* Phenylacetic acid <=> 2-Hydroxyphenylacetate. Phenylacetic acid + [Reduced NADPH---hemoprotein reductase] + Oxygen <=> 2-Hydroxyphenylacetate + [Oxidized NADPH---hemoprotein reductase] + H2O (R05487, EC 1.14.14.54). Catalysed by phenylacetate 2-hydroxylase: CORT_0E04490.
* L-Phenylalanine <=> Phenylpyruvate. L-Phenylalanine + Pyruvate <=> Phenylpyruvate + L-Alanine (R00692, EC 2.6.1.58). Catalysed by aromatic amino acid aminotransferase II: CORT_0B00660.
* L-Tyrosine <=> 3-(4-Hydroxyphenyl)pyruvate. L-Tyrosine + Pyruvate <=> 3-(4-Hydroxyphenyl)pyruvate + L-Alanine (R09254, EC 2.6.1.58). Catalysed by aromatic amino acid aminotransferase II: CORT_0B00660.
* Mandelonitrile <=> Prunasin. Prunasin + H2O <=> Mandelonitrile + D-Glucose (R02558, EC 3.2.1.21). Catalysed by beta-glucosidase: CORT_0D01030.
* Prunasin <=> Amygdalin. Prunasin + D-Glucose <=> Amygdalin + H2O (R02985, EC 3.2.1.21). Catalysed by beta-glucosidase: CORT_0D01030.
* Quercetin <=> Isoquercitrin. Isoquercitrin + H2O <=> Quercetin + beta-D-Glucose (R13065, EC 3.2.1.21). Catalysed by beta-glucosidase: CORT_0D01030.
* D-Ribulose 5-phosphate <=> D-Ribulose. ATP + D-Ribulose <=> ADP + D-Ribulose 5-phosphate (R01526, EC 2.7.1.47). Catalysed by D-ribulokinase: CORT_0E00220.
* GMP <=> GDP. GDP + H2O <=> GMP + Orthophosphate (R00328, EC 3.6.1.5). Catalysed by Golgi apyrase: CORT_0C04840, CORT_0E01960.
* GDP <=> GTP. GTP + H2O <=> GDP + Orthophosphate (R00335, EC 3.6.1.5). Catalysed by Golgi apyrase: CORT_0C04840, CORT_0E01960.
* Guanosine 3'-diphosphate 5'-triphosphate <=> Guanosine 3',5'-bis(diphosphate). Guanosine 3'-diphosphate 5'-triphosphate + H2O <=> Guanosine 3',5'-bis(diphosphate) + Orthophosphate (R03409, EC 3.6.1.11). Catalysed by exopolyphosphatase: CORT_0B06090.
* GDP <=> GTP. GTP + Pyruvate <=> GDP + Phosphoenolpyruvate (R00430, EC 2.7.1.40). Catalysed by pyruvate kinase: CORT_0A08530.
* GTP <=> 3',5'-Cyclic GMP. GTP <=> 3',5'-Cyclic GMP + Diphosphate (R00434, EC 4.6.1.1). Catalysed by adenylate cyclase: CORT_0G04470.
* 3',5'-Cyclic GMP <=> GMP. 3',5'-Cyclic GMP + H2O <=> GMP (R01234, EC 3.1.4.17). Catalysed by 3',5'-cyclic-nucleotide phosphodiesterase: CORT_0B09470, CORT_0F00470.
* Guanine <=> GMP. GMP + Diphosphate <=> Guanine + 5-Phospho-alpha-D-ribose 1-diphosphate (R01229, EC 2.4.2.8). Catalysed by hypoxanthine phosphoribosyltransferase: CORT_0A11600.
* Xanthine <=> Xanthosine 5'-phosphate. Xanthosine 5'-phosphate + Diphosphate <=> Xanthine + 5-Phospho-alpha-D-ribose 1-diphosphate (R02142, EC 2.4.2.8). Catalysed by hypoxanthine phosphoribosyltransferase: CORT_0A11600.
* Xanthosine 5'-phosphate <=> Xanthosine. Xanthosine 5'-phosphate + H2O <=> Xanthosine + Orthophosphate (R02719, EC 3.1.3.5). Catalysed by 5'/3'-nucleotidase: CORT_0A07700, CORT_0A07810.
* Xanthosine <=> Xanthine. Xanthosine + Orthophosphate <=> Xanthine + alpha-D-Ribose 1-phosphate (R02297, EC 2.4.2.1). Catalysed by purine-nucleoside phosphorylase: CORT_0B04460.
* dGTP <=> dGMP. dGTP + H2O <=> dGMP + Diphosphate (R01855, EC 3.6.1.-). Catalysed by XTP/dITP diphosphohydrolase: CORT_0E05160.
* Deoxyguanosine <=> dGMP. dGMP + H2O <=> Deoxyguanosine + Orthophosphate (R01968, EC 3.1.3.5, 3.1.3.89). Catalysed by 5'/3'-nucleotidase: CORT_0A07700, CORT_0A07810; 5'-deoxynucleotidase: CORT_0A02630.
* Deoxyguanosine <=> Guanine. Deoxyguanosine + Orthophosphate <=> Guanine + 2-Deoxy-D-ribose 1-phosphate (R01969, EC 2.4.2.1). Catalysed by purine-nucleoside phosphorylase: CORT_0B04460.
* Dihydrofolate <=> Folate. Dihydrofolate + NAD+ <=> Folate + NADH + H+ (R02235, EC 1.5.1.3). Catalysed by dihydrofolate reductase: CORT_0G04350.
* Folate <=> Tetrahydrofolate. Tetrahydrofolate + 2 NAD+ <=> Folate + 2 NADH + 2 H+ (R00937, EC 1.5.1.3). Catalysed by dihydrofolate reductase: CORT_0G04350.
* 5,10-Methylenetetrahydrofolate <=> 5-Methyltetrahydrofolate. 5-Methyltetrahydrofolate + NADP+ <=> 5,10-Methylenetetrahydrofolate + NADPH + H+ (R01224, EC 1.5.1.53). Catalysed by methylenetetrahydrofolate reductase (NADPH): CORT_0B03880, CORT_0C03560.
* Folinic acid <=> 5,10-Methenyltetrahydrofolate. ATP + Folinic acid + H+ <=> ADP + Orthophosphate + 5,10-Methenyltetrahydrofolate (R02301, EC 6.3.3.2). Catalysed by 5-formyltetrahydrofolate cyclo-ligase: CORT_0B08080.
* Tetrahydrofolate <=> 10-Formyltetrahydrofolate. L-Methionyl-tRNA + 10-Formyltetrahydrofolate <=> Tetrahydrofolate + N-Formylmethionyl-tRNA (R03940, EC 2.1.2.9). Catalysed by methionyl-tRNA formyltransferase: CORT_0B01570.
* Tetrahydrofolate <=> 5,10-Methenyltetrahydrofolate. 5'-Phosphoribosylglycinamide + 5,10-Methenyltetrahydrofolate + H2O <=> 5'-Phosphoribosyl-N-formylglycinamide + Tetrahydrofolate (R04326, EC 2.1.2.2). Catalysed by phosphoribosylglycinamide formyltransferase: CORT_0A10960.
* Folate <=> Tetrahydrofolate. Tetrahydrofolate + 2 NADP+ <=> Folate + 2 NADPH + 2 H+ (R00940, EC 1.5.1.3). Catalysed by dihydrofolate reductase: CORT_0G04350.
* Dihydrofolate <=> Folate. Dihydrofolate + NADP+ <=> Folate + NADPH + H+ (R02236, EC 1.5.1.3). Catalysed by dihydrofolate reductase: CORT_0G04350.
* Thiosulfate <=> Sulfite. Thiosulfate + Cyanide ion <=> Sulfite + Thiocyanate (R01931, EC 2.8.1.1). Catalysed by thiosulfate/3-mercaptopyruvate sulfurtransferase: CORT_0C04580.
* Sulfate <=> Adenylyl sulfate. ADP + Sulfate <=> Orthophosphate + Adenylyl sulfate (R00530, EC 2.7.7.5). Catalysed by sulfate adenylyltransferase (ADP) / ATP adenylyltransferase: CORT_0F01860.
* Adenylyl sulfate <=> P1,P4-Bis(5'-adenosyl)tetraphosphate. Adenylyl sulfate + ATP <=> Sulfate + P1,P4-Bis(5'-adenosyl)tetraphosphate (R01618, EC 2.7.7.53). Catalysed by sulfate adenylyltransferase (ADP) / ATP adenylyltransferase: CORT_0F01860.
* ADP <=> AMP. ADP + H2O <=> AMP + Orthophosphate (R00122, EC 3.6.1.5). Catalysed by Golgi apyrase: CORT_0C04840, CORT_0E01960.
* AMP <=> Adenosine. ATP + Adenosine <=> ADP + AMP (R00185, EC 2.7.1.20). Catalysed by adenosine kinase: CORT_0H02550.
* Adenosine <=> Adenine. Adenosine + Orthophosphate <=> Adenine + alpha-D-Ribose 1-phosphate (R01561, EC 2.4.2.1). Catalysed by purine-nucleoside phosphorylase: CORT_0B04460.
* AMP <=> Adenine. AMP + Diphosphate <=> Adenine + 5-Phospho-alpha-D-ribose 1-diphosphate (R00190, EC 2.4.2.7). Catalysed by adenine phosphoribosyltransferase: CORT_0A13380.
* P1,P4-Bis(5'-adenosyl)tetraphosphate <=> ADP. ADP + ATP <=> Orthophosphate + P1,P4-Bis(5'-adenosyl)tetraphosphate (R00126, EC 2.7.7.53). Catalysed by sulfate adenylyltransferase (ADP) / ATP adenylyltransferase: CORT_0F01860.
* ATP <=> 3',5'-Cyclic AMP. ATP <=> 3',5'-Cyclic AMP + Diphosphate (R00089, EC 4.6.1.1). Catalysed by adenylate cyclase: CORT_0G04470.
* 3',5'-Cyclic AMP <=> AMP. 3',5'-Cyclic AMP + H2O <=> AMP (R00191, EC 3.1.4.17). Catalysed by 3',5'-cyclic-nucleotide phosphodiesterase: CORT_0B09470, CORT_0F00470.
* dATP <=> dADP. dATP + Pyruvate <=> dADP + Phosphoenolpyruvate (R01138, EC 2.7.1.40). Catalysed by pyruvate kinase: CORT_0A08530.
* dADP <=> dAMP. ATP + dAMP <=> ADP + dADP (R01547, EC 2.7.4.3). Catalysed by adenylate kinase: CORT_0F03080; adenylate kinase: CORT_0B10810.
* dAMP <=> Deoxyadenosine. dAMP + H2O <=> Deoxyadenosine + Orthophosphate (R02088, EC 3.1.3.5, 3.1.3.89). Catalysed by 5'/3'-nucleotidase: CORT_0A07700, CORT_0A07810; 5'-deoxynucleotidase: CORT_0A02630.
* Deoxyadenosine <=> Adenine. Deoxyadenosine + Orthophosphate <=> Adenine + 2-Deoxy-D-ribose 1-phosphate (R02557, EC 2.4.2.1). Catalysed by purine-nucleoside phosphorylase: CORT_0B04460.
* L-Methionine <=> L-Methionine S-oxide. L-Methionine + Thioredoxin disulfide + H2O <=> L-Methionine S-oxide + Thioredoxin (R02025, EC 1.8.4.14). Catalysed by L-methionine (R)-S-oxide reductase: CORT_0F01950.
* 1-(5'-Phosphoribosyl)-5-amino-4-imidazolecarboxamide <=> 5-Amino-4-imidazolecarboxyamide. 1-(5'-Phosphoribosyl)-5-amino-4-imidazolecarboxamide + Diphosphate <=> 5-Amino-4-imidazolecarboxyamide + 5-Phospho-alpha-D-ribose 1-diphosphate (R04378, EC 2.4.2.7). Catalysed by adenine phosphoribosyltransferase: CORT_0A13380.
* Hypoxanthine <=> Adenine. Adenine + H2O <=> Hypoxanthine + Ammonia (R01244, EC 3.5.4.2). Catalysed by adenine deaminase: CORT_0C06160.
* Hypoxanthine <=> Deoxyinosine. Deoxyinosine + Orthophosphate <=> Hypoxanthine + 2-Deoxy-D-ribose 1-phosphate (R02748, EC 2.4.2.1). Catalysed by purine-nucleoside phosphorylase: CORT_0B04460.
* IMP <=> Hypoxanthine. IMP + Diphosphate <=> Hypoxanthine + 5-Phospho-alpha-D-ribose 1-diphosphate (R01132, EC 2.4.2.8). Catalysed by hypoxanthine phosphoribosyltransferase: CORT_0A11600.
* Dimethylallyl diphosphate <=> tRNA containing 6-isopentenyladenosine. Dimethylallyl diphosphate + tRNA adenine <=> Diphosphate + tRNA containing 6-isopentenyladenosine (R01122, EC 2.5.1.75). Catalysed by tRNA dimethylallyltransferase: CORT_0A06860.
* D-Fructose <=> D-Fructose 6-phosphate. ATP + D-Fructose <=> ADP + D-Fructose 6-phosphate (R00760, EC 2.7.1.1). Catalysed by hexokinase: CORT_0D04340, CORT_0D06160, CORT_0G00190.
* D-Fructose 1-phosphate <=> Glycerone phosphate. D-Fructose 1-phosphate <=> Glycerone phosphate + D-Glyceraldehyde (R02568, EC 4.1.2.13). Catalysed by fructose-bisphosphate aldolase, class II: CORT_0E01280.
* beta-D-Glucose <=> beta-D-Glucose 6-phosphate. ATP + beta-D-Glucose <=> ADP + beta-D-Glucose 6-phosphate (R01600, EC 2.7.1.1). Catalysed by hexokinase: CORT_0D04340, CORT_0D06160, CORT_0G00190.
* alpha-D-Glucose <=> Dextrin. Dextrin + H2O <=> D-Glucose + Dextrin (R01791, EC 3.2.1.10, 3.2.1.3). Catalysed by glucoamylase: CORT_0B03180; oligo-1,6-glucosidase: CORT_0B11040.
* CTP <=> CMP. CTP + H2O <=> CMP + Diphosphate (R00515, EC 3.6.1.-). Catalysed by nucleoside triphosphate pyrophosphatase: CORT_0G03450.
* CMP <=> Cytidine. CMP + H2O <=> Cytidine + Orthophosphate (R00511, EC 3.1.3.5). Catalysed by 5'/3'-nucleotidase: CORT_0A07700, CORT_0A07810.
* Cytidine <=> Uridine. Cytidine + H2O <=> Uridine + Ammonia (R01878, EC 3.5.4.5). Catalysed by cytidine deaminase: CORT_0E04180.
* Uridine <=> Uracil. Uridine + H2O <=> Uracil + D-Ribose (R01080, EC 3.2.2.3). Catalysed by uridine nucleosidase: CORT_0B06190.
* Uracil <=> Cytosine. Cytosine + H2O <=> Uracil + Ammonia (R00974, EC 3.5.4.1). Catalysed by cytosine/creatinine deaminase: CORT_0F03800.
* Uracil <=> Pseudouridine 5'-phosphate. Uracil + D-Ribose 5-phosphate <=> Pseudouridine 5'-phosphate + H2O (R01055, EC 4.2.1.70). Catalysed by pseudouridylate synthase / pseudouridine kinase: CORT_0C01270.
* CMP <=> Cytidine. ATP + Cytidine <=> ADP + CMP (R00513, EC 2.7.1.48). Catalysed by uridine kinase: CORT_0B08610, CORT_0C03540.
* CMP <=> Cytidine. UTP + Cytidine <=> UDP + CMP (R00516). Catalysed by uridine kinase: CORT_0B08610, CORT_0C03540.
* CMP <=> Cytidine. GTP + Cytidine <=> GDP + CMP (R00517, EC 2.7.1.48). Catalysed by uridine kinase: CORT_0B08610, CORT_0C03540.
* CMP <=> Cytidine. dATP + Cytidine <=> dADP + CMP (R01548). Catalysed by uridine kinase: CORT_0B08610, CORT_0C03540.
* CMP <=> Cytidine. dGTP + Cytidine <=> dGDP + CMP (R02091). Catalysed by uridine kinase: CORT_0B08610, CORT_0C03540.
* CMP <=> Cytidine. dCTP + Cytidine <=> dCDP + CMP (R02371). Catalysed by uridine kinase: CORT_0B08610, CORT_0C03540.
* CMP <=> Cytidine. dUTP + Cytidine <=> dUDP + CMP (R02372). Catalysed by uridine kinase: CORT_0B08610, CORT_0C03540.
* CTP <=> CDP. CTP + H2O <=> CDP + Orthophosphate (R00569, EC 3.6.1.5). Catalysed by Golgi apyrase: CORT_0C04840, CORT_0E01960.
* CDP <=> CMP. ATP + CMP <=> ADP + CDP (R00512, EC 2.7.4.14). Catalysed by UMP-CMP kinase: CORT_0B06530.
* CDP <=> CMP. CDP + H2O <=> CMP + Orthophosphate (R00514, EC 3.6.1.5). Catalysed by Golgi apyrase: CORT_0C04840, CORT_0E01960.
* UTP <=> UDP. UTP + H2O <=> UDP + Orthophosphate (R00159, EC 3.6.1.5). Catalysed by Golgi apyrase: CORT_0C04840, CORT_0E01960.
* dUDP <=> dUMP. ATP + dUMP <=> ADP + dUDP (R02098, EC 2.7.4.9). Catalysed by dTMP kinase: CORT_0A04500.
* dUMP <=> dCMP. dCMP + H2O <=> dUMP + Ammonia (R01663, EC 3.5.4.12). Catalysed by dCMP deaminase: CORT_0G00610.
* D-Proline <=> 1-Pyrroline-2-carboxylate. D-Proline + Oxygen <=> 1-Pyrroline-2-carboxylate + Hydrogen peroxide (R02894, EC 1.4.3.3). Catalysed by D-amino-acid oxidase: CORT_0B10010, CORT_0E03480, CORT_0E04630, CORT_0E06250.
* Cadaverine <=> 5-Aminopentanal. Cadaverine + H2O + Oxygen <=> 5-Aminopentanal + Ammonia + Hydrogen peroxide (R06740, EC 1.4.3.21). Catalysed by primary-amine oxidase: CORT_0A10990, CORT_0B05660.
* L-Serine <=> Dehydroalanine. L-Serine <=> Dehydroalanine + H2O (R00590, EC 4.3.1.17). Catalysed by L-serine/L-threonine ammonia-lyase: CORT_0A13260, CORT_0E00490.
* L-Serine <=> L-Cysteine. L-Serine + Hydrogen sulfide <=> L-Cysteine + H2O (R00891, EC 4.2.1.22). Catalysed by cystathionine beta-synthase: CORT_0B07990.
* L-Serine <=> 5,10-Methylenetetrahydromethanopterin. L-Serine + 5,6,7,8-Tetrahydromethanopterin <=> 5,10-Methylenetetrahydromethanopterin + Glycine + H2O (R09099, EC 2.1.2.1). Catalysed by glycine hydroxymethyltransferase: CORT_0G03790, CORT_0H02330.
* UDP-N-acetyl-alpha-D-glucosamine <=> Chitin. UDP-N-acetyl-alpha-D-glucosamine + Chitin <=> UDP + Chitin (R02335, EC 2.4.1.16). Catalysed by chitin synthase: CORT_0A01870, CORT_0D06430, CORT_0G01660, CORT_0H01960.
* Chitin <=> N-Acetyl-D-glucosamine. Chitin + H2O <=> N-Acetyl-D-glucosamine + Chitin (R01206, EC 3.2.1.14). Catalysed by chitinase: CORT_0A00160, CORT_0A11290, CORT_0B02290, CORT_0B02300, CORT_0D00740.
* Chitin <=> Chitosan. Chitin + n H2O <=> Chitosan + n Acetate (R02333, EC 3.5.1.41). Catalysed by chitin deacetylase: CORT_0A00500.
* Chitin <=> Chitobiose. Chitin + H2O <=> Chitobiose + Chitin (R02334, EC 3.2.1.14). Catalysed by chitinase: CORT_0A00160, CORT_0A11290, CORT_0B02290, CORT_0B02300, CORT_0D00740.
* Chitobiose <=> N-Acetyl-D-glucosamine. Chitobiose + H2O <=> 2 N-Acetyl-D-glucosamine (R00022, EC 3.2.1.52). Catalysed by beta-N-acetylhexosaminidase: CORT_0A00620; hexosaminidase: CORT_0E06530.
* Uroporphyrinogen I <=> Coproporphyrinogen I. Uroporphyrinogen I <=> Coproporphyrinogen I + 4 CO2 (R04972, EC 4.1.1.37). Catalysed by uroporphyrinogen decarboxylase: CORT_0C03480.
* Heme <=> Cytochrome c. Cytochrome c <=> Apocytochrome c + Heme (R02480, EC 4.4.1.17). Catalysed by cytochrome c heme-lyase: CORT_0E00660, CORT_0E06040.
* Heme <=> Heme O. Heme + H2O + trans,trans-Farnesyl diphosphate <=> Heme O + Diphosphate (R07411, EC 2.5.1.141). Catalysed by heme o synthase: CORT_0F01740.
* Heme O <=> Heme A. Heme O + H2O + 2 Acceptor <=> Heme A + 2 Reduced acceptor (R07412, EC 1.17.99.9). Catalysed by heme a synthase: CORT_0F03890.
* Hydroxyproline <=> L-1-Pyrroline-3-hydroxy-5-carboxylate. Hydroxyproline + NAD+ <=> L-1-Pyrroline-3-hydroxy-5-carboxylate + NADH + H+ (R03291, EC 1.5.1.2). Catalysed by pyrroline-5-carboxylate reductase: CORT_0E02250.
* Hydroxyproline <=> L-1-Pyrroline-3-hydroxy-5-carboxylate. Hydroxyproline + NADP+ <=> L-1-Pyrroline-3-hydroxy-5-carboxylate + NADPH + H+ (R03293, EC 1.5.1.2). Catalysed by pyrroline-5-carboxylate reductase: CORT_0E02250.
* alpha-D-Ribose 1-phosphate <=> D-Ribose 5-phosphate (R01057, EC 5.4.2.2). Catalysed by phosphoglucomutase: CORT_0A00340, CORT_0C01220.
* UMP <=> UTP. UTP + H2O <=> UMP + Diphosphate (R00662, EC 3.6.1.-). Catalysed by nucleoside triphosphate pyrophosphatase: CORT_0G03450.
* UMP <=> Uridine. UMP + H2O <=> Uridine + Orthophosphate (R00963, EC 3.1.3.5). Catalysed by 5'/3'-nucleotidase: CORT_0A07700, CORT_0A07810.
* UMP <=> Uracil. UMP + Diphosphate <=> Uracil + 5-Phospho-alpha-D-ribose 1-diphosphate (R00966, EC 2.4.2.9). Catalysed by uracil phosphoribosyltransferase: CORT_0B02190.
* UMP <=> Uridine. UTP + Uridine <=> UDP + UMP (R00967). Catalysed by uridine kinase: CORT_0B08610, CORT_0C03540.
* UMP <=> Uridine. GTP + Uridine <=> GDP + UMP (R00968, EC 2.7.1.48). Catalysed by uridine kinase: CORT_0B08610, CORT_0C03540.
* UMP <=> Uridine. ITP + Uridine <=> IDP + UMP (R00970). Catalysed by uridine kinase: CORT_0B08610, CORT_0C03540.
* UMP <=> Uridine. dGTP + Uridine <=> dGDP + UMP (R01880). Catalysed by uridine kinase: CORT_0B08610, CORT_0C03540.
* UMP <=> Uridine. dTTP + Uridine <=> dTDP + UMP (R02097). Catalysed by uridine kinase: CORT_0B08610, CORT_0C03540.
* UMP <=> Uridine. dCTP + Uridine <=> dCDP + UMP (R02327). Catalysed by uridine kinase: CORT_0B08610, CORT_0C03540.
* UMP <=> Uridine. dUTP + Uridine <=> dUDP + UMP (R02332). Catalysed by uridine kinase: CORT_0B08610, CORT_0C03540.
* Riboflavin <=> FMN. FMN + H2O <=> Riboflavin + Orthophosphate (R00548, EC 3.1.3.2). Catalysed by acid phosphatase: CORT_0A00880; low molecular weight phosphotyrosine protein phosphatase: CORT_0A04720.
* Thiamin diphosphate <=> Thiamin triphosphate. Thiamin diphosphate + ADP <=> Thiamin triphosphate + AMP (R11319, EC 2.7.4.3). Catalysed by adenylate kinase: CORT_0F03080.
* 1-Phosphatidyl-D-myo-inositol <=> Inositol 1-phosphate. 1-Phosphatidyl-D-myo-inositol + H2O <=> Inositol 1-phosphate + 1,2-Diacyl-sn-glycerol (R03332, EC 3.1.4.11, 4.6.1.13). Catalysed by 1-phosphatidylinositol phosphodiesterase: CORT_0A10910; phosphatidylinositol phospholipase C, delta: CORT_0G03510.
* myo-Inositol + CDP-diacylglycerol <=> 1-Phosphatidyl-D-myo-inositol. CDP-diacylglycerol + myo-Inositol <=> CMP + 1-Phosphatidyl-D-myo-inositol (R01802, EC 2.7.8.11). Catalysed by CDP-diacylglycerol--inositol 3-phosphatidyltransferase: CORT_0B00360.
* 1-Phosphatidyl-D-myo-inositol <=> 1-Phosphatidyl-1D-myo-inositol 3-phosphate. ATP + 1-Phosphatidyl-D-myo-inositol <=> ADP + 1-Phosphatidyl-1D-myo-inositol 3-phosphate (R03362, EC 2.7.1.137). Catalysed by phosphatidylinositol 3-kinase: CORT_0A06230.
* 1-Phosphatidyl-D-myo-inositol <=> 1-Phosphatidyl-1D-myo-inositol 3-phosphate. 1-Phosphatidyl-1D-myo-inositol 3-phosphate + H2O <=> 1-Phosphatidyl-D-myo-inositol + Orthophosphate (R03363, EC 3.1.3.67). Catalysed by phosphatidylinositol-3,4,5-trisphosphate 3-phosphatase and dual-specificity protein phosphatase PTEN: CORT_0G03260.
* 1-Phosphatidyl-D-myo-inositol <=> 1-Phosphatidyl-1D-myo-inositol 4-phosphate. 1-Phosphatidyl-1D-myo-inositol 4-phosphate + H2O <=> 1-Phosphatidyl-D-myo-inositol + Orthophosphate (R11680, EC 3.1.3.-). Catalysed by phosphatidylinositol 4-phosphatase: CORT_0A04620.
* 1-Phosphatidyl-1D-myo-inositol 4-phosphate <=> 1-Phosphatidyl-D-myo-inositol 4,5-bisphosphate. 1-Phosphatidyl-D-myo-inositol 4,5-bisphosphate + H2O <=> 1-Phosphatidyl-1D-myo-inositol 4-phosphate + Orthophosphate (R04404, EC 3.1.3.36). Catalysed by synaptojanin: CORT_0C02540, CORT_0G03440.
* (GlcN)1 (Ino(acyl)-P)1 (Man)3 (EtN)1 (P)1 <=> (GlcN)1 (Ino(acyl)-P)1 (Man)4 (EtN)1 (P)1. Dolichyl phosphate D-mannose + G00149 <=> Dolichyl phosphate + G00140 (R07129, EC 2.4.1.-). Catalysed by GPI mannosyltransferase 4: CORT_0A10940.
* (GlcN)1 (Ino(acyl)-P)1 (Man)4 (EtN)1 (P)1 <=> (GlcN)1 (Ino(acyl)-P)1 (Man)4 (EtN)2 (P)2. Phosphatidylethanolamine + G00140 <=> 1,2-Diacyl-sn-glycerol + G00141 (R05923, EC 2.7.-.-). Catalysed by GPI ethanolamine phosphate transferase 2/3 subunit F: CORT_0E03260; GPI ethanolamine phosphate transferase 3 subunit O: CORT_0A10680.
* (GlcN)1 (Ino(acyl)-P)1 (Man)4 (EtN)2 (P)2 <=> (GlcN)1 (Ino(acyl)-P)1 (Man)4 (EtN)3 (P)3. Phosphatidylethanolamine + G00141 <=> 1,2-Diacyl-sn-glycerol + G00151 (R05924, EC 2.7.-.-). Catalysed by GPI ethanolamine phosphate transferase 2/3 subunit F: CORT_0E03260; ethanolamine phosphate transferase 2 subunit G: CORT_0B09230.
* Menaquinone <=> Menaquinol. Menaquinone + H+ + NADH <=> Menaquinol + NAD+ (R02964, EC 1.6.5.2). Catalysed by NAD(P)H dehydrogenase (quinone): CORT_0C06190, CORT_0C06200, CORT_0D04250, CORT_0D04260.
* 2-Polyprenyl-6-methoxyphenol <=> 2-Polyprenyl-6-methoxy-1,4-benzoquinone. 2-Polyprenyl-6-methoxyphenol + Oxygen <=> 2-Polyprenyl-6-methoxy-1,4-benzoquinone + H2O (R08773, EC 1.14.13.-). Catalysed by 4-hydroxy-3-polyprenylbenzoate 5-hydroxylase / 2-methoxy-6-polyprenylphenol 4-hydroxylase: CORT_0B09870.
* 2-Polyprenyl-6-methoxy-1,4-benzoquinone <=> 2-Polyprenyl-3-methyl-6-methoxy-1,4-benzoquinone. 2-Polyprenyl-6-methoxy-1,4-benzoquinone + S-Adenosyl-L-methionine <=> 2-Polyprenyl-3-methyl-6-methoxy-1,4-benzoquinone + S-Adenosyl-L-homocysteine (R08774). Catalysed by 2-methoxy-6-polyprenyl-1,4-benzoquinol methylase: CORT_0A08540.
* Sucrose <=> D-Glucose + D-Fructose. Sucrose + H2O <=> D-Fructose + D-Glucose (R00801, EC 3.2.1.10). Catalysed by oligo-1,6-glucosidase: CORT_0B11040.
* alpha,alpha-Trehalose <=> D-Glucose. alpha,alpha-Trehalose + H2O <=> 2 D-Glucose (R00010, EC 3.2.1.28). Catalysed by alpha,alpha-trehalase: CORT_0A03780; alpha,alpha-trehalase: CORT_0A08250.
* UDP-glucose <=> alpha,alpha'-Trehalose 6-phosphate. UDP-glucose + alpha-D-Glucose 6-phosphate <=> UDP + alpha,alpha'-Trehalose 6-phosphate (R02737, EC 2.4.1.15). Catalysed by trehalose 6-phosphate synthase: CORT_0D05500; trehalose 6-phosphate synthase/phosphatase: CORT_0B09810.
* alpha,alpha'-Trehalose 6-phosphate <=> alpha,alpha-Trehalose. alpha,alpha'-Trehalose 6-phosphate + H2O <=> alpha,alpha-Trehalose + Orthophosphate (R02778, EC 3.1.3.12). Catalysed by trehalose 6-phosphate synthase/phosphatase: CORT_0B09810.
* Cellobiose <=> D-Glucose. Cellobiose + H2O <=> 2 D-Glucose (R00306, EC 3.2.1.21). Catalysed by beta-glucosidase: CORT_0D01030.
* Cellodextrin <=> Cellobiose. Cellodextrin + (n-2) H2O <=> (n-2) D-Glucose + Cellobiose (R02887, EC 3.2.1.21). Catalysed by beta-glucosidase: CORT_0D01030.
* UDP-glucose <=> 1,3-beta-D-Glucan. UDP-glucose + 1,3-beta-D-Glucan <=> UDP + 1,3-beta-D-Glucan (R03118, EC 2.4.1.34). Catalysed by 1,3-beta-glucan synthase: CORT_0A04060, CORT_0B07640, CORT_0B10770.
* 1,3-beta-D-Glucan <=> D-Glucose. 1,3-beta-D-Glucan + H2O <=> D-Glucose + 1,3-beta-D-Glucan (R00308, EC 3.2.1.58). Catalysed by glucan 1,3-beta-glucosidase: CORT_0B07220, CORT_0B07870, CORT_0E01650.
* beta-D-Glucoside <=> D-Glucose. beta-D-Glucoside + H2O <=> D-Glucose + ROH (R03527, EC 3.2.1.21). Catalysed by beta-glucosidase: CORT_0D01030.
* D-Glucuronolactone <=> D-Glucarate. D-Glucuronolactone + NAD+ + 2 H2O <=> D-Glucarate + NADH + H+ (R02957, EC 1.2.1.3). Catalysed by aldehyde dehydrogenase (NAD+): CORT_0A11550, CORT_0B10550, CORT_0D04080, CORT_0G03110.
* O-Succinyl-L-homoserine <=> 2-Oxobutanoate. O-Succinyl-L-homoserine + H2O <=> 2-Oxobutanoate + Succinate + Ammonia (R00999, EC 2.5.1.48). Catalysed by cystathionine gamma-synthase: CORT_0B11450.
* O-Succinyl-L-homoserine <=> L-Homocysteine. O-Succinyl-L-homoserine + Hydrogen sulfide <=> L-Homocysteine + Succinate (R01288, EC 2.5.1.48). Catalysed by cystathionine gamma-synthase: CORT_0B11450.
* Indole-3-acetaldehyde <=> Indole-3-acetate. Indole-3-acetaldehyde + NAD+ + H2O <=> Indole-3-acetate + NADH + H+ (R02678, EC 1.2.1.3). Catalysed by aldehyde dehydrogenase (NAD+): CORT_0A11550, CORT_0B10550, CORT_0D04080, CORT_0G03110.
* (Indol-3-yl)acetamide <=> Indole-3-acetate. (Indol-3-yl)acetamide + H2O <=> Indole-3-acetate + Ammonia (R03096, EC 3.5.1.4). Catalysed by amidase: CORT_0E03980, CORT_0G03750, CORT_0G03760, CORT_0G03770.
* 3-Indoleacetonitrile <=> Indole-3-acetate. 3-Indoleacetonitrile + 2 H2O <=> Indole-3-acetate + Ammonia (R03093, EC 3.5.5.1). Catalysed by nitrilase: CORT_0E05270.
* L-Formylkynurenine <=> Formylanthranilate. L-Formylkynurenine + H2O <=> Formylanthranilate + L-Alanine (R03936, EC 3.7.1.3). Catalysed by kynureninase: CORT_0A06580.
* Formylanthranilate <=> Anthranilate. Formylanthranilate + H2O <=> Formate + Anthranilate (R00988, EC 3.5.1.9). Catalysed by kynurenine formamidase: CORT_0G00650.
* Anthranilate <=> L-Kynurenine. L-Kynurenine + H2O <=> Anthranilate + L-Alanine (R00987, EC 3.7.1.3). Catalysed by kynureninase: CORT_0A06580.
* L-Kynurenine <=> 4-(2-Aminophenyl)-2,4-dioxobutanoate. L-Kynurenine + 2-Oxoglutarate <=> 4-(2-Aminophenyl)-2,4-dioxobutanoate + L-Glutamate (R01956, EC 2.6.1.7). Catalysed by kynurenine aminotransferase: CORT_0A10090.
* 3-Hydroxyanthranilate <=> Cinnavalininate. 2 3-Hydroxyanthranilate + 4 Oxygen <=> Cinnavalininate + 2 Superoxide + 2 Hydrogen peroxide + 2 H+ (R02670, EC 1.11.1.6). Catalysed by catalase: CORT_0A03860, CORT_0A03870, CORT_0A07150.
* Nicotinate D-ribonucleotide <=> Nicotinate. Nicotinate D-ribonucleotide + Diphosphate + ADP + Orthophosphate <=> Nicotinate + 5-Phospho-alpha-D-ribose 1-diphosphate + ATP + H2O + H+ (R01724, EC 6.3.4.21). Catalysed by nicotinate phosphoribosyltransferase: CORT_0G02500.
* Nicotinate <=> Nicotinamide. Nicotinamide + H2O <=> Nicotinate + Ammonia (R01268, EC 3.5.1.19). Catalysed by nicotinamidase: CORT_0G03890.
* Nicotinate D-ribonucleotide <=> Deamino-NAD+. Deamino-NAD+ + H2O <=> AMP + Nicotinate D-ribonucleotide (R03004, EC 3.6.1.22). Catalysed by NAD+ diphosphatase: CORT_0F02480.
* Nicotinate D-ribonucleotide <=> Nicotinate D-ribonucleoside. Nicotinate D-ribonucleotide + H2O <=> Nicotinate D-ribonucleoside + Orthophosphate (R03346, EC 3.1.3.5, 3.1.3.-). Catalysed by 5'/3'-nucleotidase: CORT_0A07700, CORT_0A07810; IMP and pyridine-specific 5'-nucleotidase: CORT_0B10510; pyrimidine and pyridine-specific 5'-nucleotidase: CORT_0F01050.
* Nicotinate D-ribonucleoside <=> Nicotinate. Nicotinate D-ribonucleoside + Orthophosphate <=> Nicotinate + alpha-D-Ribose 1-phosphate + H+ (R02295, EC 2.4.2.1). Catalysed by purine-nucleoside phosphorylase: CORT_0B04460.
* Nicotinate D-ribonucleoside <=> Nicotinate. Nicotinate D-ribonucleoside + H2O <=> Nicotinate + D-Ribose (R10046, EC 3.2.2.3). Catalysed by uridine nucleosidase: CORT_0B06190.
* Nicotinate D-ribonucleotide <=> Nicotinate D-ribonucleoside. Nicotinate D-ribonucleotide + ADP <=> Nicotinate D-ribonucleoside + ATP (R03347, EC 2.7.1.173). Catalysed by nicotinamide/nicotinate riboside kinase: CORT_0D02160.
* NAD+ <=> NADP+. ATP + NAD+ <=> ADP + NADP+ (R00104, EC 2.7.1.23). Catalysed by NAD+ kinase: CORT_0C04370.
* NAD+ <=> Nicotinamide. NAD+ + Histone N6-acetyl-L-lysine + H2O <=> Nicotinamide + Histone-L-lysine + O-Acetyl-ADP-ribose + H+ (R10633, EC 2.3.1.286). Catalysed by NAD-dependent protein deacetylase SIR2: CORT_0A00850, CORT_0A03930, CORT_0E05440; NAD-dependent protein deacetylase sirtuin 5: CORT_0B07770.
* NAD+ <=> Nicotinamide. NAD+ + Protein N6-acetyl-L-lysine + H2O <=> Nicotinamide + Protein lysine + O-Acetyl-ADP-ribose + H+ (R10634, EC 2.3.1.286). Catalysed by NAD-dependent protein deacetylase SIR2: CORT_0A00850, CORT_0A03930, CORT_0E05440; NAD-dependent protein deacetylase sirtuin 5: CORT_0B07770.
* dGDP <=> dGTP. dGTP + Pyruvate <=> dGDP + Phosphoenolpyruvate (R01858, EC 2.7.1.40). Catalysed by pyruvate kinase: CORT_0A08530.
* dGDP <=> dGMP. ATP + dGMP <=> ADP + dGDP (R02090, EC 2.7.4.8). Catalysed by guanylate kinase: CORT_0E05220.
* dCDP <=> dCMP. ATP + dCMP <=> ADP + dCDP (R01665, EC 2.7.4.14). Catalysed by UMP-CMP kinase: CORT_0B06530.
* Formate <=> CO2. Formate + NAD+ <=> H+ + CO2 + NADH (R00519, EC 1.17.1.9). Catalysed by formate dehydrogenase: CORT_0D03540, CORT_0D03560.
* 4-Guanidinobutanamide <=> 4-Guanidinobutanoate. 4-Guanidinobutanamide + H2O <=> 4-Guanidinobutanoate + Ammonia (R03180, EC 3.5.1.4). Catalysed by amidase: CORT_0E03980, CORT_0G03750, CORT_0G03760, CORT_0G03770.
* D-Arginine <=> 5-Guanidino-2-oxopentanoate. D-Arginine + H2O + Oxygen <=> 5-Guanidino-2-oxopentanoate + Ammonia + Hydrogen peroxide (R02923, EC 1.4.3.3). Catalysed by D-amino-acid oxidase: CORT_0B10010, CORT_0E03480, CORT_0E04630, CORT_0E06250.
* Pyridoxal phosphate <=> Pyridoxamine phosphate. Pyridoxamine phosphate + H2O + Oxygen <=> Pyridoxal phosphate + Ammonia + Hydrogen peroxide (R00277, EC 1.4.3.5). Catalysed by pyridoxamine 5'-phosphate oxidase: CORT_0D04280, CORT_0G04330.
